One subsystem of AGORA 1.03 Streptococcus infantis ATCC 700779, a genome-scale metabolic model of Streptococcus infantis ATCC 700779: 3 reactions and 2 genes.

- L-Glutamate 5-semialdehyde => 1-Pyrroline-5-carboxylate + Water + proton in the cytosol. L-Glutamate 5-Semialdehyde Dehydratase (Spontaneous), encoded by unknown gene.
- proton + Ornithine => carbon dioxide + Putrescine in the cytosol. Ornithine Decarboxylase (EC 4.1.1.17), encoded by g.3632.peg.1379.
- S-Adenosylmethioninamine + Putrescine => 5-Methylthioadenosine + proton + Spermidine in the cytosol. Spermidine Synthase (EC 2.5.1.16), encoded by g.3632.peg.453.

Genes: g.3632.peg.1379, g.3632.peg.453

Subsystem: Urea cycle